phospholipid biosynthesis (CL(19:0cycv8c/16:1(9Z)/16:1(9Z)/17:0cycw7c)) (PW001383)

Organism: Escherichia coli K-12 MG1655
Source: ECMDB

Proteins
1-acyl-sn-glycerol-3-phosphate acyltransferase (plsC, b3018, P26647); Acyl carrier protein (acpP, b1094, P0A6A8); CDP-diacylglycerol--glycerol-3-phosphate 3-phosphatidyltransferase (pgsA, b1912, P0ABF8); CDP-diacylglycerol--serine O-phosphatidyltransferase (pssA, b2585, P23830); Cardiolipin synthase C (clsC, b1046, P75919); Glycerol-3-phosphate acyltransferase (plsB, b4041, P0A7A7); Glycerol-3-phosphate dehydrogenase [NAD(P)+] (gpsA, b3608, P0A6S7); Phosphatidate cytidylyltransferase (cdsA, b0175, P0ABG1); Phosphatidylglycerophosphatase A (pgpA, b0418, P18200); Phosphatidylglycerophosphatase B (pgpB, b1278, P0A924); Phosphatidylserine decarboxylase proenzyme (psd, b4160, P0A8K1)

Metabolites
CDP-DG(19:1(9Z)/18:1(9Z)); CL(19:0cycv8c/16:1(9Z)/16:1(9Z)/17:0cycw7c); Carbon dioxide; Coenzyme A; Cytidine monophosphate; Cytidine triphosphate; DG(19:1(9Z)/18:1(9Z)/0:0); Dihydroxyacetone phosphate; Ethanolamine; Glycerol 3-phosphate; Hydrogen ion; L-Serine; LPA(18:1(9Z)/0:0); NADP; NADPH; Octadecenoyl-CoA (N-C18:1CoA); PE(19:0cycw8c/17:0cycw7c); PG(16:1(9Z)/16:1(9Z)); PGP(16:1(9Z)/16:1(9Z)); PGP(18:1(9Z)/18:1(9Z)); PS(19:iso/17:0cycw7c); PS(19:iso/18:1(9Z)); Phosphate; Pyrophosphate; Stearoyl-CoA; Water

Reactions of these enzymes among the pathway's metabolites
1. Dihydroxyacetone phosphate + Hydrogen Ion + NADPH => NADP + Glycerol 3-phosphate; enzyme: Glycerol-3-phosphate dehydrogenase [NAD(P)+] (gpsA)
2. DG(19:1(9Z)/18:1(9Z)/0:0) + Hydrogen Ion + Cytidine triphosphate => Pyrophosphate + CDP-DG(19:1(9Z)/18:1(9Z)); enzyme: Phosphatidate cytidylyltransferase (cdsA)
3. CDP-DG(19:1(9Z)/18:1(9Z)) + Glycerol 3-phosphate => Hydrogen Ion + Cytidine monophosphate + PGP(18:1(9Z)/18:1(9Z)); enzyme: CDP-diacylglycerol--glycerol-3-phosphate 3-phosphatidyltransferase (pgsA)
4. Water + PGP(16:1(9Z)/16:1(9Z)) => Phosphate + PG(16:1(9Z)/16:1(9Z)); enzyme: Phosphatidylglycerophosphatase A (pgpA), Phosphatidylglycerophosphatase B (pgpB)